Lactobacillus casei 21/1 (Tjmoutinho/Lactobacillus): Lysine biosynthesis
Organism: Lacticaseibacillus casei 21/1
8 reactions and 6 genes.
The model file names no subsystems; reactions are grouped by the subsystem or pathway that their identifiers have in BiGG, VMH, KEGG or MetaCyc, so a group may be only a fragment of its pathway.

- 2-Oxoglutarate + N-acetyl-LL-2,6-diaminopimelate ⇌ L-Glutamate + L-2-Acetamido-6-oxopimelate in the cytosol. Acetyl-L,L-diaminopimelate aminotransferase (EC 2.6.1.-), encoded by 1051651_._3_._peg_._2231 or 1051651_._3_._peg_._856.
- H2O + Acetyl-CoA + tetrahydrodipicolinate ⇌ CoA + L-2-Acetamido-6-oxopimelate in the cytosol. Acetyl-CoA:L-2,3,4,5-tetrahydrodipicolinate N2-acetyltransferase (EC 2.3.1.89), encoded by 1051651_._3_._peg_._133.
- H2O + N-acetyl-LL-2,6-diaminopimelate ⇌ Acetate + LL-2,6-Diaminopimelate in the cytosol. N6-Acetyl-LL-2,6-diaminoheptanedioate amidohydrolase (EC 3.5.1.47), encoded by 1051651_._3_._peg_._132.
- LL-2,6-Diaminopimelate ⇌ meso-2,6-Diaminopimelate in the cytosol. LL-2,6-Diaminoheptanedioate 2-epimerase (EC 5.1.1.7), encoded by 1051651_._3_._peg_._136.
- H+ + meso-2,6-Diaminopimelate ⇌ CO2 + L-Lysine in the cytosol. meso-2,6-diaminoheptanedioate carboxy-lyase (L-lysine-forming) (EC 4.1.1.20), encoded by 1051651_._3_._peg_._134.
- ATP + meso-2,6-Diaminopimelate + UDP-N-acetylmuramoyl-L-alanyl-D-glutamate → ADP + Phosphate + H+ + UDP-N-acetylmuramoyl-L-alanyl-D-gamma-glutamyl-meso-2-6-diaminopimelate in the cytosol. UDP-N-acetylmuramoyl-L-alanyl-D-glutamate:(L)-meso-2,6-diaminoheptanedioate gamma-ligase (ADP-forming) (EC 6.3.2.13), no gene assigned.
- ATP + Ala-Ala + UDP-N-acetylmuramoyl-L-alanyl-D-gamma-glutamyl-meso-2-6-diaminopimelate → ADP + Phosphate + H+ + UDP-N-acetylmuramoyl-L-alanyl-D-glutamyl-6-carboxy-L-lysyl-D-alanyl- D-alanine in the cytosol. UDP-N-acetylmuramoyl-L-alanyl-D-glutamyl-meso-2,6-diaminoheptanedioate:D-alanyl-D-alanine ligase(ADP-forming) (EC 6.3.2.10, 6.3.2.15), no gene assigned.
- L-2-Amino-6-oxopimelate → H2O + H+ + tetrahydrodipicolinate in the cytosol. rxn03012 (EC 3.5.99.-), no gene assigned.